Pentose and glucuronate interconversions in Clostridium botulinum (strain 657 / Type Ba4)
Subsystem of Path2Models BMID000000140868, a genome-scale metabolic model of Clostridium botulinum (strain 657 / Type Ba4). It holds 5 reactions and 7 genes.
The model assigns no subsystems; reactions are grouped by the KEGG pathway of their KEGG reaction, so a group may be only a fragment of its pathway. Arrows are two-way because the pipeline did not curate directions.

- D-xylulose 5-phosphate(2-) <=> D-ribulose 5-phosphate(2-) in the intracellular. D-Ribulose-5-phosphate 3-epimerase (EC 5.1.3.1), encoded by CLJ_B2732 or MetaCyc_GCP3_2699_MONOMER.
- H(+) + diphosphate(3-) + UDP-D-glucose(2-) <=> H(+) + UTP (3-) + alpha-D-glucose 1-phosphate(2-) in the intracellular. UTP:alpha-D-glucose-1-phosphate uridylyltransferase (EC 2.7.7.9), encoded by CLJ_B3379 or MetaCyc_GCP3_3340_MONOMER.
- H2O + NADP(+) + 2,5-dioxopentanoate <=> 2 H(+) + 2-oxoglutarate + NADPH in the intracellular. 2,5-dioxopentanoate:NADP+ 5-oxidoreductase (EC 1.2.1.-, 1.2.1.26, 1.2.1.3), encoded by CLJ_B1148.
- D-xylulose 5-phosphate(2-) <=> L-ribulose 5-phosphate(2-) in the intracellular. L-ribulose-5-phosphate 4-epimerase (EC 5.1.3.4), encoded by MetaCyc_GCP3_1295_MONOMER.
- H2O + UDP-D-glucose(2-) + 2 NAD(+) <=> 3 H(+) + 2 NADH(2-) + UDP-alpha-D-glucuronate(3-) in the intracellular. UDP-glucose:NAD+ 6-oxidoreductase (EC 1.1.1.22), encoded by MetaCyc_GCP3_3335_MONOMER.